Lactobacillus paracasei NRIC 0644 (Tjmoutinho/Lactobacillus): Glycerolipid metabolism
Organism: Lacticaseibacillus paracasei NRIC 0644
3 reactions and 10 genes.
The model file names no subsystems; reactions are grouped by the subsystem or pathway that their identifiers have in BiGG, VMH, KEGG or MetaCyc, so a group may be only a fragment of its pathway.

- NAD + Glycerol <-> NADH + H+ + Glycerone in the cytosol. glycerol:NAD+ 2-oxidoreductase (EC 1.1.1.6), encoded by 1435038_._3_._peg_._2424 or 1435038_._3_._peg_._2424.
- ATP + Glycerol <-> ADP + H+ + Glycerol-3-phosphate in the cytosol. ATP:glycerol 3-phosphotransferase (EC 2.7.1.30), encoded by 1435038_._3_._peg_._1196 or 1435038_._3_._peg_._1852 or 1435038_._3_._peg_._1963 or 1435038_._3_._peg_._3373.
- NAD + Glycerol <-> NADH + H+ + D-Glyceraldehyde in the cytosol. Glycerol:NAD+ oxidoreductase (EC 1.1.1.-, 1.1.1.1, 1.1.1.21), encoded by 1435038_._3_._peg_._1318 or 1435038_._3_._peg_._1470 or 1435038_._3_._peg_._1471 or 1435038_._3_._peg_._3696 or 1435038_._3_._peg_._576.